One subsystem of filtered-Reactions.tbl (DriesClose/Validation-PaRMMoSaHN), a genome-scale metabolic model of an organism or community that the file does not name: 8 reactions and 5 genes.

- ATP + FMN ⇌ PPi + FAD in the cytosol. ATP:FMN adenylyltransferase (EC 2.7.7.2), encoded by EABAIN_06015.
- H2O + H+ + 2,5-Diamino-6-(5'-phosphoribosylamino)-4-pyrimidineone → NH3 + 5-Amino-6--5-phosphoribosylaminouracil in the cytosol. 2,5-Diamino-6-hydroxy-4-(5-phosphoribosylamino)-pyrimidine 2-aminohydrolase (EC 3.5.4.26), encoded by EABAIN_05600.
- D-Ribulose5-phosphate → H+ + Formate + 3-4-dihydroxy-2-butanone4-phosphate in the cytosol. D-ribulose 5-phosphate formate-lyase (L-3,4-dihydroxybutan-2-one 4-phosphate-forming) (EC 4.1.99.12), encoded by EABAIN_05610.
- 4--1-D-Ribitylamino-5-aminouracil + 3-4-dihydroxy-2-butanone4-phosphate ⇌ 2 H2O + Phosphate + H+ + 6-7-Dimethyl-8--1-D-ribityllumazine in the cytosol. 5-amino-6-(D-ribitylamino)uracil butanedionetransferase (EC 2.5.1.78), encoded by EABAIN_05615.
- H+ + 2 6-7-Dimethyl-8--1-D-ribityllumazine → Riboflavin + 4--1-D-Ribitylamino-5-aminouracil in the cytosol. 6,7-Dimethyl-8-(1-D-ribityl)lumazine:6,7-dimethyl-8-(1-D-ribityl)lumazine 2,3-butanediyltransferase (EC 2.5.1.9), encoded by EABAIN_05605.
- H+ + NADH + 2,5-Diamino-6-(5'-phosphoribosylamino)-4-pyrimidineone ⇌ NAD + 2,5-diamino-6-ribitylamino-4(3H)-pyrimidinone 5'-phosphate in the cytosol. 2,5-diamino-6-(5-phospho-D-ribitylamino)pyrimidin-4(3H)-one:NAD+ 1'-oxidoreductase (EC 1.1.1.302), no gene assigned.
- H+ + NADPH + 2,5-Diamino-6-(5'-phosphoribosylamino)-4-pyrimidineone ⇌ NADP + 2,5-diamino-6-ribitylamino-4(3H)-pyrimidinone 5'-phosphate in the cytosol. 2,5-diamino-6-(5-phospho-D-ribitylamino)pyrimidin-4(3H)-one:NADP+ 1'-oxidoreductase (EC 1.1.1.302), no gene assigned.
- H2O + H+ + 2,5-diamino-6-ribitylamino-4(3H)-pyrimidinone 5'-phosphate → NH3 + 5-Amino-6--5-phosphoribitylaminouracil in the cytosol. 2,5-diamino-6-ribitylamino-4(3H)-pyrimidinone 5'-phosphate deaminase (EC 3.5.4.26), encoded by EABAIN_05600.

Genes: EABAIN_05605, EABAIN_06015, EABAIN_05600, EABAIN_05615, EABAIN_05610

Subsystem: flavin biosynthesis II (archaea)